Naphthalene degradation in an organism or community that the file does not name
Subsystem of FNED7-bin-3_model_KBase_model (celawson87/reverseEcology), a genome-scale metabolic model of an organism or community that the file does not name. It holds 10 reactions and 8 genes.
The model file names no subsystems; reactions are grouped by the subsystem or pathway that their identifiers have in BiGG, VMH, KEGG or MetaCyc, so a group may be only a fragment of its pathway.

- H2O + NAD + 3-Methylsalicylaldehyde <=> NADH + 2 H+ + 3-Methylsalicylate in the cytosol_0. rxn04723 (EC 1.2.1.-), encoded by FNED7-bin-3.genome.CDS.3516.
- NADH + O2 + 2 H+ + 3-Methylsalicylate => H2O + NAD + CO2 + 3-Methylcatechol in the cytosol_0. salicylate NADH oxygen oxidoreductase 1 hydroxylating decarboxylating (EC 1.14.13.1), encoded by FNED7-bin-3.genome.CDS.4411 or FNED7-bin-3.genome.CDS.4354 or FNED7-bin-3.genome.CDS.4347.
- NAD + (2-Naphthyl)methanol <=> NADH + H+ + 2-Naphthaldehyde in the cytosol_0. 2 naphthylmethanol NAD oxidoreductase (EC 1.1.1.1), encoded by FNED7-bin-3.genome.CDS.3735 or FNED7-bin-3.genome.CDS.3746 or FNED7-bin-3.genome.CDS.3696 or FNED7-bin-3.genome.CDS.3911.
- H2O + NAD + 2-Naphthaldehyde <=> NADH + 2 H+ + 2-Naphthoic acid in the cytosol_0. rxn04737 (EC 1.2.1.-), encoded by FNED7-bin-3.genome.CDS.3516.
- H2O + NAD + Salicylaldehyde <=> NADH + 2 H+ + SALC in the cytosol_0. salicylaldehyde:NAD+ oxidoreductase (EC 1.2.1.-, 1.2.1.65), encoded by FNED7-bin-3.genome.CDS.3516.
- NADH + O2 + 2 H+ + m-Cresotic acid => H2O + NAD + CO2 + 4-Methylcatechol in the cytosol_0. salicylate NADH oxygen oxidoreductase 1 hydroxylating decarboxylating (EC 1.14.13.1), encoded by FNED7-bin-3.genome.CDS.4347 or FNED7-bin-3.genome.CDS.4354 or FNED7-bin-3.genome.CDS.4411.
- NAD + 1-Naphthalenemethanol <=> NADH + H+ + 1-Naphthaldehyde in the cytosol_0. 1 hydroxymethylnaphthalene NAD oxidoreductase (EC 1.1.1.1), encoded by FNED7-bin-3.genome.CDS.3696 or FNED7-bin-3.genome.CDS.3746 or FNED7-bin-3.genome.CDS.3911 or FNED7-bin-3.genome.CDS.3735.
- H2O + NAD + 1-Naphthaldehyde <=> NADH + 2 H+ + 1-Naphthoic acid in the cytosol_0. rxn04727 (EC 1.2.1.-), encoded by FNED7-bin-3.genome.CDS.3516.
- H2O + NAD + 4-Hydroxymethylsalicylaldehyde <=> NADH + 2 H+ + 4-Hydroxymethylsalicylate in the cytosol_0. rxn04744 (EC 1.2.1.-), encoded by FNED7-bin-3.genome.CDS.3516.
- NADH + O2 + 2 H+ + 4-Hydroxymethylsalicylate => H2O + NAD + CO2 + 4-Hydroxymethylcatechol in the cytosol_0. salicylate NADH oxygen oxidoreductase 1 hydroxylating decarboxylating (EC 1.14.13.1), encoded by FNED7-bin-3.genome.CDS.4411 or FNED7-bin-3.genome.CDS.4354 or FNED7-bin-3.genome.CDS.4347.

Genes: FNED7-bin-3.genome.CDS.3516, FNED7-bin-3.genome.CDS.3735, FNED7-bin-3.genome.CDS.3746, FNED7-bin-3.genome.CDS.3696, FNED7-bin-3.genome.CDS.3911, FNED7-bin-3.genome.CDS.4411, FNED7-bin-3.genome.CDS.4354, FNED7-bin-3.genome.CDS.4347